Glycerophospholipid metabolism in Staphylococcus aureus subsp aureus CIGC348 (part 2 of 2)
Subsystem of AGORA2 Staphylococcus aureus subsp aureus CIGC348, a genome-scale metabolic model of Staphylococcus aureus subsp aureus CIGC348, version 2.01. It holds 160 reactions and 22 genes.

- CDP-1,2-diisotetradecanoylglycerol (12-methyl-tridecanoyl, iso-C14) + Glycerol 3-phosphate -> CMP + proton + Phosphatidylglycerophosphate (12-methyltridecanoyl, iso-C14) in the cytosol. isotetradecanoyl-CDPdiacylglycerolsn-glycerol-3-phosphate 3-phosphatidyltransferase (EC 2.7.8.5), encoded by DH48_RS14790.
- Glycerol 3-phosphate + proton + fa3coa,Iso-C15:0 CoA Isopentadecanoyl-CoA -> 1-isopentadecanoyl-sn-glycerol 3-phosphate (13-methyl-tetradecanoyl, iso-C15) + Coenzyme A in the cytosol. isopentadecanoyl-glycerol-3-phosphate O-acyltransferase (EC 2.3.1.15), encoded by DH48_RS15125 and DH48_RS14510.
- 1-isopentadecanoyl-sn-glycerol 3-phosphate (13-methyl-tetradecanoyl, iso-C15) + fa3coa,Iso-C15:0 CoA Isopentadecanoyl-CoA -> Coenzyme A + proton + 1,2-diisopentadecanoyl-sn-glycerol 3-phosphate (13-methyl-tetradecanoyl, iso-C15) in the cytosol. isopentadecanoyl-1-acylglycerol-3-phosphate O-acyltransferase (EC 2.3.1.51), encoded by DH48_RS16670.
- CTP + proton + 1,2-diisopentadecanoyl-sn-glycerol 3-phosphate (13-methyl-tetradecanoyl, iso-C15) -> CDP-1,2-diisopentadecanoylglycerol (13-methyl-tetradecanoyl, iso-C15) + Diphosphate in the cytosol. isopentadecanoyl-phosphatidate cytidylyltransferase (EC 2.7.7.41), encoded by DH48_RS14680.
- CDP-1,2-diisopentadecanoylglycerol (13-methyl-tetradecanoyl, iso-C15) + Glycerol 3-phosphate -> CMP + proton + Phosphatidylglycerophosphate (13-methyltetradecanoyl, iso-C15) in the cytosol. isopentadecanoyl-CDPdiacylglycerolsn-glycerol-3-phosphate 3-phosphatidyltransferase (EC 2.7.8.5), encoded by DH48_RS14790.
- Glycerol 3-phosphate + proton + fa6coa,Iso-C16:0 CoA Isohexadecanoyl-CoA -> 1-isohexadecanoyl-sn-glycerol 3-phosphate (14-methyl-pentadecanoyl, iso-C16) + Coenzyme A in the cytosol. isohexadecanoyl-glycerol-3-phosphate O-acyltransferase (EC 2.3.1.15), encoded by DH48_RS15125 and DH48_RS14510.
- 1-isohexadecanoyl-sn-glycerol 3-phosphate (14-methyl-pentadecanoyl, iso-C16) + fa6coa,Iso-C16:0 CoA Isohexadecanoyl-CoA -> Coenzyme A + proton + 1,2-diisohexadecanoyl-sn-glycerol 3-phosphate (14-methyl-pentadecanoyl, iso-C16) in the cytosol. isohexadecanoyl-1-acylglycerol-3-phosphate O-acyltransferase (EC 2.3.1.51), encoded by DH48_RS16670.
- CTP + proton + 1,2-diisohexadecanoyl-sn-glycerol 3-phosphate (14-methyl-pentadecanoyl, iso-C16) -> CDP-1,2-diisohexadecanoylglycerol (14-methyl-pentadecanoyl, iso-C16) + Diphosphate in the cytosol. isohexadecanoyl-phosphatidate cytidylyltransferase (EC 2.7.7.41), encoded by DH48_RS14680.
- CDP-1,2-diisohexadecanoylglycerol (14-methyl-pentadecanoyl, iso-C16) + Glycerol 3-phosphate -> CMP + proton + Phosphatidylglycerophosphate (14-methylpentadecanoyl, iso-C16) in the cytosol. isohexadecanoyl-CDPdiacylglycerolsn-glycerol-3-phosphate 3-phosphatidyltransferase (EC 2.7.8.5), encoded by DH48_RS14790.
- Glycerol 3-phosphate + fa11coa, Iso-C17:0 CoA Isoheptadecanoyl-CoA -> 1-isoheptadecanoyl-sn-glycerol 3-phosphate (15-methyl-hexadecanoyl, iso-C17) + Coenzyme A in the cytosol. isoheptadecanoyl-glycerol-3-phosphate O-acyltransferase (EC 2.3.1.15), encoded by DH48_RS15125 and DH48_RS14510.
- 1-isoheptadecanoyl-sn-glycerol 3-phosphate (15-methyl-hexadecanoyl, iso-C17) + fa11coa, Iso-C17:0 CoA Isoheptadecanoyl-CoA -> Coenzyme A + 1,2-diisoheptadecanoyl-sn-glycerol 3-phosphate (15-methyl-hexadecanoyl, iso-C17) in the cytosol. isoheptadecanoyl-1-acylglycerol-3-phosphate O-acyltransferase (EC 2.3.1.51), encoded by DH48_RS16670.
- CTP + proton + 1,2-diisoheptadecanoyl-sn-glycerol 3-phosphate (15-methyl-hexadecanoyl, iso-C17) -> CDP-1,2-diisoheptadecanoylglycerol (15-methyl-hexadecanoyl, iso-C17) + Diphosphate in the cytosol. isoheptadecanoyl-phosphatidate cytidylyltransferase (EC 2.7.7.41), encoded by DH48_RS14680.
- CDP-1,2-diisoheptadecanoylglycerol (15-methyl-hexadecanoyl, iso-C17) + Glycerol 3-phosphate -> CMP + proton + Phosphatidylglycerophosphate (15-methyl-hexadecanoyl, iso-C17) in the cytosol. isoheptadecanoyl-CDPdiacylglycerolsn-glycerol-3-phosphate 3-phosphatidyltransferase (EC 2.7.8.5), encoded by DH48_RS14790.
- Water + Phosphatidylglycerophosphate (15-methyl-hexadecanoyl, iso-C17) -> Phosphatidylglycerol (15-methyl-hexadecanoyl, iso-C17) + hydrogenphosphate in the cytosol. isoheptadecanoyl-Phosphatidylglycerophosphate phosphohydrolase (EC 3.1.3.27), no gene assigned.
- CDP-1,2-diisoheptadecanoylglycerol (15-methyl-hexadecanoyl, iso-C17) + L-serine -> CMP + proton + Phosphatidylserine (15-methyl-hexadecanoyl, iso-C17) in the cytosol. isoheptadecanoyl-CDPdiacylglycerol-serine O-phosphatidyltransferase (EC 2.7.8.8), no gene assigned.
- proton + Phosphatidylserine (15-methyl-hexadecanoyl, iso-C17) -> Carbon dioxide + Phosphatidylethanolamine (15-methyl-hexadecanoyl, iso-C17) in the cytosol. isoheptadecanoyl-phosphatidylserine decarboxylase (EC 4.1.1.65), no gene assigned.
- Water + 1,2-diisoheptadecanoyl-sn-glycerol 3-phosphate (15-methyl-hexadecanoyl, iso-C17) -> 1,2-Diisoheptadecanoyl-sn-glycerol + hydrogenphosphate in the cytosol. isoheptadecanoyl-phosphatidic acid phosphatase (EC 3.1.3.4), no gene assigned.
- 1,2-Diisoheptadecanoyl-sn-glycerol + ATP -> ADP + proton + 1,2-diisoheptadecanoyl-sn-glycerol 3-phosphate (15-methyl-hexadecanoyl, iso-C17) in the cytosol. isoheptadecanoyl-Diacylglycerol kinase (EC 2.7.1.107), encoded by DH48_RS16165.
- CTP + Glycerol 3-phosphate + proton -> CDPglycerol + Diphosphate in the cytosol. glycerol-3-phosphate cytidylyltransferase (EC 2.7.7.39), encoded by DH48_RS10415.
- Glycerol 3-phosphate + Nicotinamide adenine dinucleotide <-> Dihydroxyacetone phosphate + proton + Nicotinamide adenine dinucleotide - reduced in the cytosol. Glycerol-3-Phosphate Dehydrogenase (NAD) (EC 1.1.1.94), encoded by DH48_RS15705.
- Dihydroxyacetone phosphate + Water -> glycerone + hydrogenphosphate in the cytosol. Alkaline Phosphatase (EC 3.1.3.1), encoded by DH48_RS06645.
- Glycerol 3-phosphate + Nicotinamide adenine dinucleotide phosphate -> Dihydroxyacetone phosphate + proton + Nicotinamide adenine dinucleotide phosphate - reduced in the cytosol. glycerol-3-phosphate dehydrogenase (NADP) (EC 1.1.1.94), encoded by DH48_RS15705.
- Glycerol 3-phosphate + Ubiquinone-8 -> Dihydroxyacetone phosphate + Ubiquinol-8 in the cytosol. glycerol-3-phosphate dehydrogenase (ubiquinone-8) (EC 1.1.99.5), encoded by DH48_RS14875.
- Glycerol 3-phosphate + Menaquinone 8 -> Dihydroxyacetone phosphate + Menaquinol 8 in the cytosol. glycerol-3-phosphate dehydrogenase (menaquinone-8) (EC 1.1.99.5), encoded by DH48_RS14875.
- 2-Demethylmenaquinone 8 + Glycerol 3-phosphate -> 2-Demethylmenaquinol 8 + Dihydroxyacetone phosphate in the cytosol. glycerol-3-phosphate dehydrogenase (demethylmenaquinone-8) (EC 1.1.99.5), encoded by DH48_RS14875.
- Flavin adenine dinucleotide oxidized + Glycerol 3-phosphate -> Dihydroxyacetone phosphate + Flavin adenine dinucleotide reduced in the cytosol. glycerol 3 phosphate dehydrogenase FAD irreversible, encoded by DH48_RS14875.
- CDP-1,2-dioctadecanoylglycerol + L-serine -> CMP + proton + phosphatidylserine (dioctadecanoyl, n-C18:0) in the cytosol. Phosphatidylserine syntase (n-C18:0) (EC 2.7.8.8), no gene assigned.
- proton + phosphatidylserine (dioctadecanoyl, n-C18:0) -> Carbon dioxide + phosphatidylethanolamine (dioctadecanoyl, n-C18:0) in the cytosol. Phosphatidylserine decarboxylase (n-C18:0) (EC 4.1.1.65), no gene assigned.
- 1,2-Dianteisopentadecanoyl-sn-glycerol + UDPglucose <-> proton + Monoglucosyl-1,2 dianteisopentadecanoylglycerol + UDP in the cytosol. anteisopentadecanoyl-UDP-glucosyltransferase (monoglucosyl), encoded by DH48_RS12395.
- Monoglucosyl-1,2 dianteisopentadecanoylglycerol + UDPglucose <-> Diglucosyl-1,2 dianteisopentadecanoylglycerol + proton + UDP in the cytosol. anteisopentadecanoyl-UDP-glucosyltransferase (diglucosyl), encoded by DH48_RS12395.
- ATP + Coenzyme A + Pimelate -> AMP + Pimeloyl-CoA + Diphosphate in the cytosol. 6-carboxyhexanoate-CoA ligase (EC 6.2.1.14), no gene assigned.
- 1,2-Diacyl-sn-glycerol (didodecanoyl, n-C12:0) + ATP -> ADP + proton + 1,2-didodecanoyl-sn-glycerol 3-phosphate in the cytosol. diacylglycerol kinase (n-C12:0) (EC 2.7.1.107), encoded by DH48_RS16165.
- 1,2-Diacyl-sn-glycerol (ditetradecanoyl, n-C14:0) + ATP -> ADP + proton + 1,2-ditetradecanoyl-sn-glycerol 3-phosphate in the cytosol. diacylglycerol kinase (n-C14:0) (EC 2.7.1.107), encoded by DH48_RS16165.
- 1,2-Diacyl-sn-glycerol (ditetradec-7-enoyl, n-C14:1) + ATP -> ADP + proton + 1,2-ditetradec-7-enoyl-sn-glycerol 3-phosphate in the cytosol. diacylglycerol kinase (n-C14:1) (EC 2.7.1.107), encoded by DH48_RS16165.
- 1,2-Diacyl-sn-glycerol (dihexadecanoyl, n-C16:0) + ATP -> ADP + proton + 1,2-dihexadecanoyl-sn-glycerol 3-phosphate in the cytosol. diacylglycerol kinase (n-C16:0) (EC 2.7.1.107), encoded by DH48_RS16165.
- 1,2-Diacyl-sn-glycerol (dihexadec-9-enoyl, n-C16:1) + ATP -> ADP + proton + 1,2-dihexadec-9-enoyl-sn-glycerol 3-phosphate in the cytosol. diacylglycerol kinase (n-C16:1) (EC 2.7.1.107), encoded by DH48_RS16165.
- 1,2-Diacyl-sn-glycerol (dioctadec-11-enoyl, n-C18:1) + ATP -> ADP + proton + 1,2-dioctadec-11-enoyl-sn-glycerol 3-phosphate in the cytosol. diacylglycerol kinase (n-C18:1) (EC 2.7.1.107), encoded by DH48_RS16165.
- sn-Glycero-3-phosphocholine + Water -> Choline + Glycerol 3-phosphate + proton in the cytosol. Glycerophosphodiester Phosphodiesterase (Glycerophosphocholine) (EC 3.1.4.2, 3.1.4.46), encoded by (DH48_RS07240 or DH48_RS12895) or (DH48_RS12115 or DH48_RS16640 or DH48_RS08135).
- 1,2-Dianteisopentadecanoyl-sn-glycerol + ATP -> ADP + proton + 1,2-dianteisopentadecanoyl-sn-glycerol 3-phosphate (12-methyl-tetradecanoyl, anteiso-C15) in the cytosol. anteisopentadecanoyl-Diacylglycerol kinase (EC 2.7.1.107), encoded by DH48_RS16165.
- 1,2-Diisohexadecanoyl-sn-glycerol + ATP -> ADP + proton + 1,2-diisohexadecanoyl-sn-glycerol 3-phosphate (14-methyl-pentadecanoyl, iso-C16) in the cytosol. isohexadecanoyl-Diacylglycerol kinase (EC 2.7.1.107), encoded by DH48_RS16165.
- 1,2-Diisopentadecanoyl-sn-glycerol + ATP -> ADP + proton + 1,2-diisopentadecanoyl-sn-glycerol 3-phosphate (13-methyl-tetradecanoyl, iso-C15) in the cytosol. isopentadecanoyl-Diacylglycerol kinase (EC 2.7.1.107), encoded by DH48_RS16165.
- 1,2-Diisotetradecanoyl-sn-glycerol + ATP -> ADP + proton + 1,2-diisotetradecanoyl-sn-glycerol 3-phosphate (12-methyl-tridecanoyl, iso-C14) in the cytosol. isotetradecanoyl-Diacylglycerol kinase (EC 2.7.1.107), encoded by DH48_RS16165.
- 1-Acyl-sn-glycero-3-phosphoethanolamine (n-C12:0) + Water -> laurate + sn-Glycero-3-phosphoethanolamine + proton in the cytosol. Lysophospholipase L1 (2-acylglycerophosphoethanolamine, n-C12:0) (EC 3.1.1.5), encoded by DH48_RS14880 or DH48_RS16850.
- sn-Glycero-3-phosphoethanolamine + Water -> Ethanolamine + Glycerol 3-phosphate + proton in the cytosol. Glycerophosphodiester phosphodiesterase (Glycerophosphoethanolamine) (EC 3.1.4.46), encoded by (DH48_RS07240 or DH48_RS12895) or (DH48_RS12115 or DH48_RS16640 or DH48_RS08135).
- 1-Acyl-sn-glycero-3-phosphoethanolamine (n-C14:0) + Water -> sn-Glycero-3-phosphoethanolamine + proton + tetradecanoate (n-C14:0) in the cytosol. Lysophospholipase L1 (2-acylglycerophosphoethanolamine, n-C14:0) (EC 3.1.1.5), encoded by DH48_RS16850 or DH48_RS14880.
- 1-Acyl-sn-glycero-3-phosphoethanolamine (n-C14:1) + Water -> sn-Glycero-3-phosphoethanolamine + proton + tetradecenoate (n-C14:1) in the cytosol. Lysophospholipase L1 (2-acylglycerophosphoethanolamine, n-C14:1) (EC 3.1.1.5), encoded by DH48_RS14880 or DH48_RS16850.
- 1-Acyl-sn-glycero-3-phosphoethanolamine (n-C16:0) + Water -> sn-Glycero-3-phosphoethanolamine + proton + Hexadecanoate (n-C16:0) in the cytosol. Lysophospholipase L1 (2-acylglycerophosphoethanolamine, n-C16:0) (EC 3.1.1.5), encoded by DH48_RS14880 or DH48_RS16850.
- 1-Acyl-sn-glycero-3-phosphoethanolamine (n-C16:1) + Water -> sn-Glycero-3-phosphoethanolamine + proton + Hexadecenoate (n-C16:1) in the cytosol. Lysophospholipase L1 (2-acylglycerophosphoethanolamine, n-C16:1) (EC 3.1.1.5), encoded by DH48_RS14880 or DH48_RS16850.
- 1-Acyl-sn-glycero-3-phosphoethanolamine (n-C18:0) + Water -> sn-Glycero-3-phosphoethanolamine + proton + octadecanoate (n-C18:0) in the cytosol. Lysophospholipase L1 (2-acylglycerophosphoethanolamine, n-C18:0) (EC 3.1.1.5), encoded by DH48_RS14880 or DH48_RS16850.
- 1-Acyl-sn-glycero-3-phosphoethanolamine (n-C18:1) + Water -> sn-Glycero-3-phosphoethanolamine + proton + octadecenoate (n-C18:1) in the cytosol. Lysophospholipase L1 (2-acylglycerophosphoethanolamine, n-C18:1) (EC 3.1.1.5), encoded by DH48_RS16850 or DH48_RS14880.
- 1-Acyl-sn-glycero-3-phosphoglycerol (n-C12:0) + Water -> laurate + Glycerophosphoglycerol + proton in the cytosol. Lysophospholipase L1 (2-acylglycerophosphoglycerol, n-C12:0) (EC 3.1.1.5), encoded by DH48_RS16850 or DH48_RS14880.
- Glycerophosphoglycerol + Water -> Glycerol 3-phosphate + Glycerol + proton in the cytosol. Glycerophosphodiester phosphodiesterase (Glycerophosphoglycerol) (EC 3.1.4.46), encoded by (DH48_RS12895 or DH48_RS07240) or (DH48_RS12115 or DH48_RS08135 or DH48_RS16640).
- 1-Acyl-sn-glycero-3-phosphoglycerol (n-C14:0) + Water -> Glycerophosphoglycerol + proton + tetradecanoate (n-C14:0) in the cytosol. Lysophospholipase L1 (2-acylglycerophosphoglycerol, n-C14:0) (EC 3.1.1.5), encoded by DH48_RS14880 or DH48_RS16850.
- 1-Acyl-sn-glycero-3-phosphoglycerol (n-C14:1) + Water -> Glycerophosphoglycerol + proton + tetradecenoate (n-C14:1) in the cytosol. Lysophospholipase L1 (2-acylglycerophosphoglycerol, n-C14:1) (EC 3.1.1.5), encoded by DH48_RS16850 or DH48_RS14880.
- 1-Acyl-sn-glycero-3-phosphoglycerol (n-C16:0) + Water -> Glycerophosphoglycerol + proton + Hexadecanoate (n-C16:0) in the cytosol. Lysophospholipase L1 (2-acylglycerophosphoglycerol, n-C16:0) (EC 3.1.1.5), encoded by DH48_RS14880 or DH48_RS16850.
- 1-Acyl-sn-glycero-3-phosphoglycerol (n-C16:1) + Water -> Glycerophosphoglycerol + proton + Hexadecenoate (n-C16:1) in the cytosol. Lysophospholipase L1 (2-acylglycerophosphoglycerol, n-C16:1) (EC 3.1.1.5), encoded by DH48_RS14880 or DH48_RS16850.
- 1-Acyl-sn-glycero-3-phosphoglycerol (n-C18:0) + Water -> Glycerophosphoglycerol + proton + octadecanoate (n-C18:0) in the cytosol. Lysophospholipase L1 (2-acylglycerophosphoglycerol, n-C18:0) (EC 3.1.1.5), encoded by DH48_RS16850 or DH48_RS14880.
- 1-Acyl-sn-glycero-3-phosphoglycerol (n-C18:1) + Water -> Glycerophosphoglycerol + proton + octadecenoate (n-C18:1) in the cytosol. Lysophospholipase L1 (2-acylglycerophosphoglycerol, n-C18:1) (EC 3.1.1.5), encoded by DH48_RS16850 or DH48_RS14880.
- 2-dodecanoyl-sn-glycerol 3-phosphate + Water -> laurate + Glycerol 3-phosphate + 2 proton in the cytosol. Lysophospholipase L2 (2-acylglycerophosphotidate, n-C12:0) (EC 3.1.1.5), encoded by DH48_RS14880 or DH48_RS16850.
- 2-tetradecanoyl-sn-glycerol 3-phosphate + Water -> Glycerol 3-phosphate + 2 proton + tetradecanoate (n-C14:0) in the cytosol. Lysophospholipase L2 (2-acylglycerophosphotidate, n-C14:0) (EC 3.1.1.5), encoded by DH48_RS14880 or DH48_RS16850.
- 2-tetradec-7-enoyl-sn-glycerol 3-phosphate + Water -> Glycerol 3-phosphate + 2 proton + tetradecenoate (n-C14:1) in the cytosol. Lysophospholipase L2 (2-acylglycerophosphotidate, n-C14:1) (EC 3.1.1.5), encoded by DH48_RS16850 or DH48_RS14880.
- 2-hexadecanoyl-sn-glycerol 3-phosphate + Water -> Glycerol 3-phosphate + 2 proton + Hexadecanoate (n-C16:0) in the cytosol. Lysophospholipase L2 (2-acylglycerophosphotidate, n-C16:0) (EC 3.1.1.5), encoded by DH48_RS16850 or DH48_RS14880.
- 2-hexadec-9-enoyl-sn-glycerol 3-phosphate + Water -> Glycerol 3-phosphate + 2 proton + Hexadecenoate (n-C16:1) in the cytosol. Lysophospholipase L2 (2-acylglycerophosphotidate, n-C16:1) (EC 3.1.1.5), encoded by DH48_RS14880 or DH48_RS16850.
- 2-octadecanoyl-sn-glycerol 3-phosphate + Water -> Glycerol 3-phosphate + 2 proton + octadecanoate (n-C18:0) in the cytosol. Lysophospholipase L2 (2-acylglycerophosphotidate, n-C18:0) (EC 3.1.1.5), encoded by DH48_RS14880 or DH48_RS16850.
- 2-octadec-11-enoyl-sn-glycerol 3-phosphate + Water -> Glycerol 3-phosphate + 2 proton + octadecenoate (n-C18:1) in the cytosol. Lysophospholipase L2 (2-acylglycerophosphotidate, n-C18:1) (EC 3.1.1.5), encoded by DH48_RS16850 or DH48_RS14880.
- 2-Acyl-sn-glycero-3-phosphoethanolamine (n-C12:0) + Water -> laurate + sn-Glycero-3-phosphoethanolamine + proton in the cytosol. Lysophospholipase L2 (2-acylglycerophosphoethanolamine, n-C12:0) (EC 3.1.1.5), encoded by DH48_RS16850 or DH48_RS14880.
- 2-Acyl-sn-glycero-3-phosphoethanolamine (n-C14:0) + Water -> sn-Glycero-3-phosphoethanolamine + proton + tetradecanoate (n-C14:0) in the cytosol. Lysophospholipase L2 (2-acylglycerophosphoethanolamine, n-C14:0) (EC 3.1.1.5), encoded by DH48_RS14880 or DH48_RS16850.
- 2-Acyl-sn-glycero-3-phosphoethanolamine (n-C14:1) + Water -> sn-Glycero-3-phosphoethanolamine + proton + tetradecenoate (n-C14:1) in the cytosol. Lysophospholipase L2 (2-acylglycerophosphoethanolamine, n-C14:1) (EC 3.1.1.5), encoded by DH48_RS14880 or DH48_RS16850.
- 2-Acyl-sn-glycero-3-phosphoethanolamine (n-C16:0) + Water -> sn-Glycero-3-phosphoethanolamine + proton + Hexadecanoate (n-C16:0) in the cytosol. Lysophospholipase L2 (2-acylglycerophosphoethanolamine, n-C16:0) (EC 3.1.1.5), encoded by DH48_RS16850 or DH48_RS14880.
- 2-Acyl-sn-glycero-3-phosphoethanolamine (n-C16:1) + Water -> sn-Glycero-3-phosphoethanolamine + proton + Hexadecenoate (n-C16:1) in the cytosol. Lysophospholipase L2 (2-acylglycerophosphoethanolamine, n-C16:1) (EC 3.1.1.5), encoded by DH48_RS16850 or DH48_RS14880.
- 2-Acyl-sn-glycero-3-phosphoethanolamine (n-C18:0) + Water -> sn-Glycero-3-phosphoethanolamine + proton + octadecanoate (n-C18:0) in the cytosol. Lysophospholipase L2 (2-acylglycerophosphoethanolamine, n-C18:0) (EC 3.1.1.5), encoded by DH48_RS14880 or DH48_RS16850.
- 2-Acyl-sn-glycero-3-phosphoethanolamine (n-C18:1) + Water -> sn-Glycero-3-phosphoethanolamine + proton + octadecenoate (n-C18:1) in the cytosol. Lysophospholipase L2 (2-acylglycerophosphoethanolamine, n-C18:1) (EC 3.1.1.5), encoded by DH48_RS16850 or DH48_RS14880.
- 2-Acyl-sn-glycero-3-phosphoglycerol (n-C12:0) + Water -> laurate + Glycerophosphoglycerol + proton in the cytosol. Lysophospholipase L2 (2-acylglycerophosphoglycerol, n-C12:0) (EC 3.1.1.5), encoded by DH48_RS14880 or DH48_RS16850.
- 2-Acyl-sn-glycero-3-phosphoglycerol (n-C14:0) + Water -> Glycerophosphoglycerol + proton + tetradecanoate (n-C14:0) in the cytosol. Lysophospholipase L2 (2-acylglycerophosphoglycerol, n-C14:0) (EC 3.1.1.5), encoded by DH48_RS16850 or DH48_RS14880.
- 2-Acyl-sn-glycero-3-phosphoglycerol (n-C14:1) + Water -> Glycerophosphoglycerol + proton + tetradecenoate (n-C14:1) in the cytosol. Lysophospholipase L2 (2-acylglycerophosphoglycerol, n-C14:1) (EC 3.1.1.5), encoded by DH48_RS16850 or DH48_RS14880.
- 2-Acyl-sn-glycero-3-phosphoglycerol (n-C16:0) + Water -> Glycerophosphoglycerol + proton + Hexadecanoate (n-C16:0) in the cytosol. Lysophospholipase L2 (2-acylglycerophosphoglycerol, n-C16:0) (EC 3.1.1.5), encoded by DH48_RS14880 or DH48_RS16850.
- 2-Acyl-sn-glycero-3-phosphoglycerol (n-C16:1) + Water -> Glycerophosphoglycerol + proton + Hexadecenoate (n-C16:1) in the cytosol. Lysophospholipase L2 (2-acylglycerophosphoglycerol, n-C16:1) (EC 3.1.1.5), encoded by DH48_RS14880 or DH48_RS16850.
- 2-Acyl-sn-glycero-3-phosphoglycerol (n-C18:0) + Water -> Glycerophosphoglycerol + proton + octadecanoate (n-C18:0) in the cytosol. Lysophospholipase L2 (2-acylglycerophosphoglycerol, n-C18:0) (EC 3.1.1.5), encoded by DH48_RS14880 or DH48_RS16850.
- 2-Acyl-sn-glycero-3-phosphoglycerol (n-C18:1) + Water -> Glycerophosphoglycerol + proton + octadecenoate (n-C18:1) in the cytosol. Lysophospholipase L2 (2-acylglycerophosphoglycerol, n-C18:1) (EC 3.1.1.5), encoded by DH48_RS16850 or DH48_RS14880.